bin32.fa_assembly.RAST.mdl (vicru93/Community-scale-metabolic-modelling-in-AD): superpathway of chorismate metabolism
Organism: an organism or community that the file does not name
3 reactions.
The model file names no subsystems; reactions are grouped by the subsystem or pathway that their identifiers have in BiGG, VMH, KEGG or MetaCyc, so a group may be only a fragment of its pathway.

reaction | equation | compartment | EC | gene rule | PMID
1,4-dihydroxy-2-naphthoate octaprenyltransferase | 1-4-Dihydroxy-2-naphthoate + Farnesylfarnesylgeraniol -> CO2 + PPi + 2-Demethylmenaquinol 8 | cytosol | 2.5.1.74 | - | -
5-demethylubiquinone-8 methyltransferase | 2-Octaprenyl-3-methyl-5-hydroxy-6-methoxy-1,4-benzoquinol + S-Adenosyl-L-methionine -> S-Adenosyl-homocysteine + H+ + Ubiquinol-8 | cytosol | 2.1.1.64 | - | -
2-Octaprenyl-6-methoxy-benzoquinol methylase | S-Adenosyl-L-methionine + 2-Octaprenyl-6-methoxy-1,4-benzoquinol -> S-Adenosyl-homocysteine + H+ + 2-Octaprenyl3-methyl-6-methoxy- 1,4-benzoquinol | cytosol | 2.1.1.201 | - | -